1-Acyl-sn-glycero-3-phosphoglycerol (N-C18:0) metabolism (SMP0695692)

Organism: Neisseria elongata
Category: Metabolite Pathway / Metabolic
Propagated by homology from SMP0653507

Description
The metabolism of 1-Acyl-sn-glycero-3-phosphoethanolamine compounds represents a tightly coordinated sequence of biosynthetic and degradative processes that connect lipid metabolism with central carbon pathways such as glycolysis. The pathway typically begins with the formation of glycerol 3-phosphate, generated through the NADPH-dependent reduction of dihydroxyacetone phosphate (DHAP) by glycerol-3-phosphate dehydrogenase, linking the lipid pathway to glycolytic intermediates. This glycerol 3-phosphate then serves as a foundational scaffold for phospholipid biosynthesis. In the first acylation step, glycerol-3-phosphate acyltransferase transfers an acyl group from a corresponding acyl-CoA (such as lauroyl-, myristoyl-, or palmitoyl-CoA) to the sn-1 position, producing a lysophosphatidic acid (LysoPA) species. A second acyl chain, typically unsaturated, is added at the sn-2 position by 1-acylglycerol-3-phosphate O-acyltransferase, forming a fully acylated phosphatidic acid (PA). This PA is then activated by CDP-diglyceride synthetase using cytidine triphosphate (CTP) to yield CDP-diacylglycerol (CDP-DG), a key intermediate in the biosynthesis of phospholipids. Through the action of phosphatidylserine synthase, L-serine is incorporated to form phosphatidylserine (PS), which is subsequently decarboxylated by phosphatidylserine decarboxylase to produce phosphatidylethanolamine (PE). This PE can then undergo N-acylation of its ethanolamine headgroup, catalyzed by phospholipase A1, which transfers an additional acyl group (often saturated) from an acyl-CoA to form 1-Acyl-sn-glycero-3-phosphoethanolamine (N-acyl-PE). At this point, the N-acyl-PE molecule may function as a membrane-associated signaling or structural lipid. However, it can also be routed back into central metabolism. Glycerophosphoryl diester phosphodiesterase hydrolyzes the compound to yield 1-acyl-sn-glycerol 3-phosphate, ethanolamine, and a proton. The liberated ethanolamine is further catabolized by ethanolamine ammonia-lyase, which converts it into acetaldehyde and ammonia. Acetaldehyde is then oxidized by acetaldehyde dehydrogenase in the presence of NAD⁺ and Coenzyme A to form acetyl-CoA, a core metabolic intermediate that feeds directly into the TCA cycle or glycolysis via the acetyl-CoA.